Model Exported from COBRA Toolbox (emilpaulitz/PCM): MetaCyc:L-glutamate degradation IV
Organism: an organism or community that the file does not name
3 reactions and 12 genes.

reaction | equation | compartment | EC | gene rule | PMID
succinate-semialdehyde:NAD+ oxidoreductase | H2O, water + NAD+ + Succinate semialdehyde => NADH + H+, proton + Succinate | chloroplast | 1.2.1.16, 1.2.1.24 | Potri.016G102000 or Potri.010G174000 or Potri.008G081900 | -
4-aminobutanoate:2-oxoglutarate aminotransferase | alpha-Ketoglutarate, 2-Oxoglutarate + H+, proton + 4-Aminobutanoate <=> Glutamate + Succinate semialdehyde | chloroplast | 2.6.1.19 | Potri.016G018500 or Potri.006G020900 | -
L-glutamate 1-carboxy-lyase (4-aminobutanoate-forming) | Glutamate + H+, proton => CO2, carbon dioxide + 4-Aminobutanoate | chloroplast | 4.1.1.15 | Potri.T059300 or Potri.010G100500 or Potri.T059200 or Potri.008G141100 or Potri.004G075300 or Potri.004G075200 or Potri.012G039000 | -